One subsystem of Fischerella-sp-NIES-3754 (paromita98/RECONSTRUCTION-OF-GENOME-SCALE-METABOLIC-MODEL), a genome-scale metabolic model of an organism or community that the file does not name: 16 reactions and 4 genes.

reaction | equation | compartment | EC | gene rule | PMID
UTP:alpha-D-glucose-1-phosphate uridylyltransferase | UTP + Glucose-1-phosphate <-> PPi + UDP-glucose | cytosol | 2.7.7.64, 2.7.7.9 | - | -
UDPglucose:D-fructose 2-alpha-D-glucosyltransferase | UDP-glucose + D-Fructose <-> UDP + Sucrose | cytosol | 2.4.1.13 | NZ_AP017305_1_1007404_1009794 or NZ_AP017305_1_5170953_5173307 or NZ_AP017305_1_5423481_5425700 | -
NDP-glucose:D-fructose 2-alpha-D-glucosyltransferase | D-Fructose + NDP-glucose <-> NDP + Sucrose | cytosol | 2.4.1.13 | NZ_AP017305_1_1007404_1009794 or NZ_AP017305_1_5170953_5173307 or NZ_AP017305_1_5423481_5425700 | -
ADP-glucose:D-fructose 2-alpha-D-glucosyltransferase | ADP + Sucrose <-> D-Fructose + ADPglucose | cytosol | 2.4.1.13 | NZ_AP017305_1_1007404_1009794 or NZ_AP017305_1_5170953_5173307 or NZ_AP017305_1_5423481_5425700 | -
ATP:D-fructose 6-phosphotransferase | ATP + D-Fructose -> H+ + ADP + D-fructose-6-phosphate | cytosol | 2.7.1.4 | - | -
D-glucose-6-phosphate aldose-ketose-isomerase | D-glucose-6-phosphate <-> D-fructose-6-phosphate | cytosol | 5.3.1.9 | NZ_AP017305_1_88318_89850 | -
beta-D-Glucose 6-phosphate ketol-isomerase | beta-D-Glucose 6-phosphate <-> D-fructose-6-phosphate | cytosol | 5.3.1.9 | NZ_AP017305_1_88318_89850 | -
ATP:D-fructose 6-phosphotransferase | ATP + D-Fructose -> H+ + ADP + 6-O-phosphonato-beta-D-fructofuranose | cytosol | 2.7.1.4 | - | -
alpha-D-Glucose 6-phosphate ketol-isomerase | 6-O-phosphonato-alpha-D-glucopyranose <-> 6-O-phosphonato-beta-D-fructofuranose | cytosol | 5.3.1.9 | NZ_AP017305_1_88318_89850 | -
alpha-D-Glucose 1-phosphate 1,6-phosphomutase | Glucose-1-phosphate <-> D-glucose-6-phosphate | cytosol | 5.4.2.2, 2.7.5.1 | - | -
alpha-D-Glucose 6-phosphate ketol-isomerase | D-glucose-6-phosphate <-> beta-D-Glucose 6-phosphate | cytosol | 5.3.1.9 | NZ_AP017305_1_88318_89850 | -
alpha-D-glucose 1,6-phosphomutase | Glucose-1-phosphate <-> beta-D-Glucose 6-phosphate | cytosol | 5.4.2.2, 2.7.5.1 | - | -
D-Ribose 1,5-phosphomutase | Ribose 1-phosphate <-> ribose-5-phosphate | cytosol | 5.4.2.2, 2.7.5.1 | - | -
alpha-D-Hexose 1-phosphate 1,6-phosphomutase | alpha-D-Hexose 1-phosphate <-> alpha-D-Hexose 6-phosphate | cytosol | 5.4.2.2, 2.7.5.1 | - | -
D-Ribose 1,5-phosphomutase | Ribose 1-phosphate <-> alpha-D-Ribose 5-phosphate | cytosol | 5.4.2.2, 2.7.5.1 | - | -
ATP:D-fructose 6-phosphotransferase | ATP + FRUCTOSE -> H+ + ADP + 6-O-phosphonato-beta-D-fructofuranose | cytosol | 2.7.1.4 | - | -

Genes: NZ_AP017305_1_88318_89850, NZ_AP017305_1_1007404_1009794, NZ_AP017305_1_5170953_5173307, NZ_AP017305_1_5423481_5425700

Subsystem: sucrose degradation II (sucrose synthase)